One subsystem of ViNE_precursor (diCenzo-GC/ViNE_Reconstruction), a genome-scale metabolic model of an organism or community that the file does not name: 28 reactions and 98 genes.

- Leave_CHORISMATE <-> Leave_PREPHENATE in the H. chorismate mutase, encoded by Leave_MtrunA17Chr3g0136931 or Leave_MtrunA17Chr1g0150241 or Leave_MtrunA17Chr6g0453931 or Leave_MtrunA17Chr8g0357451 or Leave_MtrunA17Chr5g0418321.
- Leave_GLT + Leave_PREPHENATE -> Leave_2-KETOGLUTARATE + Leave_CPD-659 in the H. glutamate—prephenate aminotransferase, encoded by Leave_MtrunA17Chr8g0382671.
- Leave_PROTON + Leave_CPD-659 -> Leave_CARBON-DIOXIDE + Leave_WATER + Leave_PHE in the H. arogenate dehydratase, encoded by Leave_MtrunA17Chr2g0322461 or Leave_MtrunA17Chr4g0074991 or Leave_MtrunA17Chr4g0027131 or Leave_MtrunA17Chr4g0030101.
- Leave_NADP + Leave_CPD-659 -> Leave_CARBON-DIOXIDE + Leave_NADPH + Leave_TYR in the H. arogenate dehydrogenase (NADP+), encoded by Leave_MtrunA17Chr3g0114251 or Leave_MtrunA17Chr5g0437791 or Leave_MtrunA17Chr5g0437781 or Leave_MtrunA17Chr4g0064761.
- Root_CHORISMATE <-> Root_PREPHENATE in the H. chorismate mutase, encoded by Root_MtrunA17Chr3g0136931 or Root_MtrunA17Chr1g0150241 or Root_MtrunA17Chr6g0453931 or Root_MtrunA17Chr8g0357451 or Root_MtrunA17Chr5g0418321.
- Root_GLT + Root_PREPHENATE -> Root_2-KETOGLUTARATE + Root_CPD-659 in the H. glutamate—prephenate aminotransferase, encoded by Root_MtrunA17Chr8g0382671.
- Root_PROTON + Root_CPD-659 -> Root_CARBON-DIOXIDE + Root_WATER + Root_PHE in the H. arogenate dehydratase, encoded by Root_MtrunA17Chr2g0322461 or Root_MtrunA17Chr4g0074991 or Root_MtrunA17Chr4g0027131 or Root_MtrunA17Chr4g0030101.
- Root_NADP + Root_CPD-659 -> Root_CARBON-DIOXIDE + Root_NADPH + Root_TYR in the H. arogenate dehydrogenase (NADP+), encoded by Root_MtrunA17Chr3g0114251 or Root_MtrunA17Chr5g0437791 or Root_MtrunA17Chr5g0437781 or Root_MtrunA17Chr4g0064761.
- NoduleI_CHORISMATE <-> NoduleI_PREPHENATE in the H. chorismate mutase, encoded by NoduleI_MtrunA17Chr3g0136931 or NoduleI_MtrunA17Chr1g0150241 or NoduleI_MtrunA17Chr6g0453931 or NoduleI_MtrunA17Chr8g0357451 or NoduleI_MtrunA17Chr5g0418321.
- NoduleI_GLT + NoduleI_PREPHENATE -> NoduleI_2-KETOGLUTARATE + NoduleI_CPD-659 in the H. glutamate—prephenate aminotransferase, encoded by NoduleI_MtrunA17Chr8g0382671.
- NoduleI_PROTON + NoduleI_CPD-659 -> NoduleI_WATER + NoduleI_CARBON-DIOXIDE + NoduleI_PHE in the H. arogenate dehydratase, encoded by NoduleI_MtrunA17Chr2g0322461 or NoduleI_MtrunA17Chr4g0074991 or NoduleI_MtrunA17Chr4g0027131 or NoduleI_MtrunA17Chr4g0030101.
- NoduleI_NADP + NoduleI_CPD-659 -> NoduleI_CARBON-DIOXIDE + NoduleI_NADPH + NoduleI_TYR in the H. arogenate dehydrogenase (NADP+), encoded by NoduleI_MtrunA17Chr3g0114251 or NoduleI_MtrunA17Chr5g0437791 or NoduleI_MtrunA17Chr5g0437781 or NoduleI_MtrunA17Chr4g0064761.
- NoduleIId_CHORISMATE <-> NoduleIId_PREPHENATE in the H. chorismate mutase, encoded by NoduleIId_MtrunA17Chr3g0136931 or NoduleIId_MtrunA17Chr1g0150241 or NoduleIId_MtrunA17Chr6g0453931 or NoduleIId_MtrunA17Chr8g0357451 or NoduleIId_MtrunA17Chr5g0418321.
- NoduleIId_GLT + NoduleIId_PREPHENATE -> NoduleIId_2-KETOGLUTARATE + NoduleIId_CPD-659 in the H. glutamate—prephenate aminotransferase, encoded by NoduleIId_MtrunA17Chr8g0382671.
- NoduleIId_PROTON + NoduleIId_CPD-659 -> NoduleIId_WATER + NoduleIId_CARBON-DIOXIDE + NoduleIId_PHE in the H. arogenate dehydratase, encoded by NoduleIId_MtrunA17Chr2g0322461 or NoduleIId_MtrunA17Chr4g0074991 or NoduleIId_MtrunA17Chr4g0027131 or NoduleIId_MtrunA17Chr4g0030101.
- NoduleIId_NADP + NoduleIId_CPD-659 -> NoduleIId_CARBON-DIOXIDE + NoduleIId_NADPH + NoduleIId_TYR in the H. arogenate dehydrogenase (NADP+), encoded by NoduleIId_MtrunA17Chr3g0114251 or NoduleIId_MtrunA17Chr5g0437791 or NoduleIId_MtrunA17Chr5g0437781 or NoduleIId_MtrunA17Chr4g0064761.
- NoduleIIp_CHORISMATE <-> NoduleIIp_PREPHENATE in the H. chorismate mutase, encoded by NoduleIIp_MtrunA17Chr3g0136931 or NoduleIIp_MtrunA17Chr1g0150241 or NoduleIIp_MtrunA17Chr6g0453931 or NoduleIIp_MtrunA17Chr8g0357451 or NoduleIIp_MtrunA17Chr5g0418321.
- NoduleIIp_GLT + NoduleIIp_PREPHENATE -> NoduleIIp_2-KETOGLUTARATE + NoduleIIp_CPD-659 in the H. glutamate—prephenate aminotransferase, encoded by NoduleIIp_MtrunA17Chr8g0382671.
- NoduleIIp_PROTON + NoduleIIp_CPD-659 -> NoduleIIp_WATER + NoduleIIp_CARBON-DIOXIDE + NoduleIIp_PHE in the H. arogenate dehydratase, encoded by NoduleIIp_MtrunA17Chr2g0322461 or NoduleIIp_MtrunA17Chr4g0074991 or NoduleIIp_MtrunA17Chr4g0027131 or NoduleIIp_MtrunA17Chr4g0030101.
- NoduleIIp_NADP + NoduleIIp_CPD-659 -> NoduleIIp_CARBON-DIOXIDE + NoduleIIp_NADPH + NoduleIIp_TYR in the H. arogenate dehydrogenase (NADP+), encoded by NoduleIIp_MtrunA17Chr3g0114251 or NoduleIIp_MtrunA17Chr5g0437791 or NoduleIIp_MtrunA17Chr5g0437781 or NoduleIIp_MtrunA17Chr4g0064761.
- NoduleIZ_CHORISMATE <-> NoduleIZ_PREPHENATE in the H. chorismate mutase, encoded by NoduleIZ_MtrunA17Chr3g0136931 or NoduleIZ_MtrunA17Chr1g0150241 or NoduleIZ_MtrunA17Chr6g0453931 or NoduleIZ_MtrunA17Chr8g0357451 or NoduleIZ_MtrunA17Chr5g0418321.
- NoduleIZ_GLT + NoduleIZ_PREPHENATE -> NoduleIZ_2-KETOGLUTARATE + NoduleIZ_CPD-659 in the H. glutamate—prephenate aminotransferase, encoded by NoduleIZ_MtrunA17Chr8g0382671.
- NoduleIZ_PROTON + NoduleIZ_CPD-659 -> NoduleIZ_WATER + NoduleIZ_CARBON-DIOXIDE + NoduleIZ_PHE in the H. arogenate dehydratase, encoded by NoduleIZ_MtrunA17Chr2g0322461 or NoduleIZ_MtrunA17Chr4g0074991 or NoduleIZ_MtrunA17Chr4g0027131 or NoduleIZ_MtrunA17Chr4g0030101.
- NoduleIZ_NADP + NoduleIZ_CPD-659 -> NoduleIZ_CARBON-DIOXIDE + NoduleIZ_NADPH + NoduleIZ_TYR in the H. arogenate dehydrogenase (NADP+), encoded by NoduleIZ_MtrunA17Chr3g0114251 or NoduleIZ_MtrunA17Chr5g0437791 or NoduleIZ_MtrunA17Chr5g0437781 or NoduleIZ_MtrunA17Chr4g0064761.
- NoduleIII_CHORISMATE <-> NoduleIII_PREPHENATE in the H. chorismate mutase, encoded by NoduleIII_MtrunA17Chr3g0136931 or NoduleIII_MtrunA17Chr1g0150241 or NoduleIII_MtrunA17Chr6g0453931 or NoduleIII_MtrunA17Chr8g0357451 or NoduleIII_MtrunA17Chr5g0418321.
- NoduleIII_GLT + NoduleIII_PREPHENATE -> NoduleIII_2-KETOGLUTARATE + NoduleIII_CPD-659 in the H. glutamate—prephenate aminotransferase, encoded by NoduleIII_MtrunA17Chr8g0382671.
- NoduleIII_PROTON + NoduleIII_CPD-659 -> NoduleIII_WATER + NoduleIII_CARBON-DIOXIDE + NoduleIII_PHE in the H. arogenate dehydratase, encoded by NoduleIII_MtrunA17Chr2g0322461 or NoduleIII_MtrunA17Chr4g0074991 or NoduleIII_MtrunA17Chr4g0027131 or NoduleIII_MtrunA17Chr4g0030101.
- NoduleIII_NADP + NoduleIII_CPD-659 -> NoduleIII_CARBON-DIOXIDE + NoduleIII_NADPH + NoduleIII_TYR in the H. arogenate dehydrogenase (NADP+), encoded by NoduleIII_MtrunA17Chr3g0114251 or NoduleIII_MtrunA17Chr5g0437791 or NoduleIII_MtrunA17Chr5g0437781 or NoduleIII_MtrunA17Chr4g0064761.

Subsystem: superpathway of phenylalanine and tyrosine biosynthesis